Pentose and glucuronate interconversions in Escherichia coli 96 0932
Subsystem of AGORA2 Escherichia coli 96 0932, a genome-scale metabolic model of Escherichia coli 96 0932, version 2.01. It holds 28 reactions and 45 genes.

1. 2-dehydro-D-gluconate:NADP+ 2-oxidoreductase
   2-Dehydro-D-gluconate + NADP+ ⇌ 2,5-diketo-D-gluconate + H+ + NADPH  (cytosol)
   Genes: WP_072143365.1

2. arabinose-5-phosphate isomerase, EC 5.3.1.13
   D-ribulose 5-phosphate(2-) ⇌ D-Arabinose 5-phosphate  (cytosol)
   Genes: EC960932_RS05590 or EC960932_RS07365

3. L-Arabitol:NAD+ 1-oxidoreductase
   L-arabinitol + NAD+ ⇌ L-arabinose + H+ + NADH  (cytosol)
   Genes: WP_001186359.1

4. L-arabinitol:NADP oxidoreductase, EC 1.1.1.21
   L-arabinitol + NADP+ ⇌ L-arabinose + H+ + NADPH  (cytosol)
   Genes: WP_001186359.1

5. L-arabinose isomerase, EC 5.3.1.4
   L-arabinose ⇌ L-Ribulose  (cytosol)
   Genes: (EC960932_RS23110 or WP_000151715.1) or (EC960932_RS14080 or EC960932_RS24285 or EC960932_RS11635 or WP_001170658.1)

6. altronate hydrolase, EC 4.2.1.7
   D-Altronate → 2-Dehydro-3-deoxy-D-gluconate + H2O  (cytosol)
   Genes: WP_001199352.1 or EC960932_RS06105

7. 2-dehydro-3-deoxygluconokinase, EC 2.7.1.178, 2.7.1.45
   2-Dehydro-3-deoxy-D-gluconate + ATP → 2-Dehydro-3-deoxy-D-gluconate 6-phosphate + ADP + H+  (cytosol)
   Genes: EC960932_RS03975

8. 2-deoxy-D-gluconate 3-dehydrogenase
   2-Dehydro-3-deoxy-D-gluconate + NAD+ ⇌ 2,5-Diketo-3-deoxy-D-gluconate + H+ + NADH  (cytosol)
   Genes: EC960932_RS07370 or WP_000603526.1

9. 2-deoxy-D-gluconate 3-dehydrogenase
   2-Deoxy-D-gluconate + NAD+ ⇌ 3-Dehydro-2-deoxy-D-gluconate + H+ + NADH  (cytosol)
   Genes: WP_000603526.1 or EC960932_RS07370

10. D ribose aldose ketose isomerase
   D-ribose ⇌ D-ribulose  (cytosol)
   Genes: EC960932_RS15765

11. L-Galactono-1,4-lactone:oxygen 3-oxidoreductase
   L-Galactono-1,4-lactone + O2 ⇌ L-ascorbate + Hydrogen peroxide + H+  (cytosol)
   Genes: WP_000853959.1

12. D-Galactono-1,4-lactone hydroxyacylhydrolase
   gamma-D-Galactonolactone + H2O ⇌ D-Galactonate + H+  (cytosol)
   Genes: WP_000635546.1

13. ATP:D-galacturonate 1-phosphotransferase
   ATP + D-Galacturonate ⇌ ADP + D-Galacturonate 1-phosphate  (cytosol)
   Genes: WP_001295424.1

14. glucuronate isomerase (D-glucuronate), EC 5.3.1.12
   D-glucuronate ⇌ D-Fructuronate  (cytosol)
   Genes: WP_000187445.1 or EC960932_RS06100

15. Mannonate oxidoreductase, EC 1.1.1.57
   D-Mannonate + NAD+ ⇌ D-Fructuronate + H+ + NADH  (cytosol)
   Genes: (EC960932_RS14595 or EC960932_RS23820) or WP_000208194.1

16. glucuronate isomerase (D-galacturonate), EC 5.3.1.12
   D-Galacturonate ⇌ D-Tagaturonate  (cytosol)
   Genes: WP_000187445.1 or EC960932_RS06100

17. tagaturonate reductase, EC 1.1.1.58
   D-Altronate + NAD+ ⇌ H+ + NADH + D-Tagaturonate  (cytosol)
   Genes: WP_000854633.1 or EC960932_RS14710

18. 3-keto-L-gulonate 6-phosphate decarboxylase, EC 4.1.1.85
   3-keto-L-gulonate-6-phosphate + H+ → CO2 + L-Xylulose 5-phosphate  (cytosol)
   Genes: EC960932_RS00425

19. L-ribulose-5-phosphate 3-epimerase, EC 5.1.3.22, 5.-.-.-
   L-Ribulose 5-phosphate ⇌ L-Xylulose 5-phosphate  (cytosol)
   Genes: 1005413.3.4222_38.peg or 1005413.3.5187_37.peg

20. lacaldehyde reductase (R-propane-1,2-diol forming), EC 1.1.1.77
   H+ + (R)-lactaldehyde + NADH ⇌ (R)-propane-1,2-diol + NAD+  (cytosol)
   Genes: EC960932_RS07580 or WP_000013588.1

21. Lacaldehyde reductase (R-propane-1,2-diol forming), NADPH, EC 1.1.1.21
   H+ + (R)-lactaldehyde + NADPH ⇌ (R)-propane-1,2-diol + NADP+  (cytosol)
   Genes: WP_001186359.1

22. D-mannonate hydrolyase, EC 4.2.1.8
   D-Mannonate → 2-Dehydro-3-deoxy-D-gluconate + H2O  (cytosol)
   Genes: EC960932_RS23825 or WP_000438586.1

23. ATP:D-ribulose-5-phosphate 1-phosphotransferase, EC 2.7.1.19
   ATP + D-ribulose 5-phosphate(2-) ⇌ ADP + H+ + D-Ribulose 1,5-bisphosphate  (cytosol)
   Genes: WP_001274677.1 or EC960932_RS23470

24. L-ribulose-phosphate 4-epimerase, EC 5.1.3.4
   L-Ribulose 5-phosphate ⇌ D-xylulose 5-phosphate(2-)  (cytosol)
   Genes: WP_000888654.1 or EC960932_RS23115

25. Rhamnulokinase, EC 2.7.1.5
   ATP + L-xylulose ⇌ ADP + H+ + L-Xylulose 1-phosphate  (cytosol)
   Genes: EC960932_RS01970 or WP_000144081.1

26. UDP-glucose 4,6-hydro-lyase (UDP-4-dehydro-6-deoxy-D-glucose-forming)
   UDPglucose ⇌ H2O + UDP-4-dehydro-6-deoxy-D-glucose  (cytosol)
   Genes: WP_000438586.1 or EC960932_RS23825

27. UDPglucoseNAD+ oxidoreductase, EC 1.1.1.22
   H2O + 2 NAD+ + UDPglucose ⇌ 3 H+ + 2 NADH + UDP-D-glucuronate  (cytosol)
   Genes: EC960932_RS11650 or WP_000704871.1

28. xylose isomerase, EC 5.3.1.5
   aldehydo-D-xylose ⇌ D-xylulose  (cytosol)
   Genes: (WP_001149589.1 or EC960932_RS03745) or (WP_000789986.1 or EC960932_RS01350)

Genes: WP_072143365.1, EC960932_RS05590, EC960932_RS07365, WP_001186359.1, WP_001199352.1, EC960932_RS06105, EC960932_RS23110, WP_000151715.1, EC960932_RS14080, EC960932_RS24285, EC960932_RS11635, WP_001170658.1, EC960932_RS03975, EC960932_RS07370, WP_000603526.1, EC960932_RS15765, WP_000853959.1, WP_000635546.1, WP_001295424.1, WP_000187445.1, EC960932_RS06100, EC960932_RS00425, EC960932_RS07580, WP_000013588.1, EC960932_RS14595, EC960932_RS23820, WP_000208194.1, EC960932_RS23825, WP_000438586.1, WP_001274677.1, EC960932_RS23470, 1005413.3.4222_38.peg, 1005413.3.5187_37.peg, WP_000888654.1, EC960932_RS23115, EC960932_RS01970, WP_000144081.1, WP_000854633.1, EC960932_RS14710, EC960932_RS11650, WP_000704871.1, WP_001149589.1, EC960932_RS03745, WP_000789986.1, EC960932_RS01350